Cardiolipin Biosynthesis CL(8:0/8:0/10:0/21:0) (SMP0288294)

Organism: Homo sapiens
Category: Metabolite Pathway / Metabolic

Summary:
Cardiolipin (CL) is an important component of the inner mitochondrial membrane where it constitutes about 20% of the total lipid composition. It is essential for the optimal function of numerous enzymes that are involved in mitochondrial energy metabolism (Wikipedia). Cardiolipin biosynthesis occurs mainly in the mitochondria, but there also exists an alternative synthesis route for CDP-diacylglycerol that takes place in the endoplasmic reticulum. This second route may supplement this pathway. All membrane-localized enzymes are coloured dark green in the image. First, dihydroxyacetone phosphate (or glycerone phosphate) from glycolysis is used by the cytosolic enzyme glycerol-3-phosphate dehydrogenase [NAD(+)] to synthesize sn-glycerol 3-phosphate. Second, the mitochondrial outer membrane enzyme glycerol-3-phosphate acyltransferase esterifies an acyl-group to the sn-1 position of sn-glycerol 3-phosphate to form 1-acyl-sn-glycerol 3-phosphate (lysophosphatidic acid or LPA). Third, the enzyme 1-acyl-sn-glycerol-3-phosphate acyltransferase converts LPA into phosphatidic acid (PA or 1,2-diacyl-sn-glycerol 3-phosphate) by esterifying an acyl-group to the sn-2 position of the glycerol backbone. PA is then transferred to the inner mitochondrial membrane to continue cardiolipin synthesis. Fourth, magnesium-dependent phosphatidate cytidylyltransferase catalyzes the conversion of PA into CDP-diacylglycerol. Fifth, CDP-diacylglycerol--glycerol-3-phosphate 3-phosphatidyltransferase synthesizes phosphatidylglycerophosphate (PGP). Sixth, phosphatidylglycerophosphatase and protein-tyrosine phosphatase dephosphorylates PGP to form phosphatidylglycerol (PG). Last, cardiolipin synthase catalyzes the synthesis of cardiolipin by transferring a phosphatidyl group from a second CDP-diacylglycerol to PG. It requires a divalent metal cation cofactor.

References:
PMID 16678169, PMID 21173190, PMID 22409430, PMID 18238778, PMID 16460752, PMID 24549054, PMID 7772607, PMID 14702039, PMID 17974005